AGORA2 Blautia nov ERR1022295: Lysine metabolism
Organism: Blautia nov ERR1022295
6 reactions and 8 genes.

- LL-2,6-Diaminoheptanedioate + 2-Oxoglutarate ⇌ L-glutamate + H2O + H+ + 2,3,4,5-Tetrahydrodipicolinate in the cytosol. L,L-diaminopimelate aminotransferase (EC 2.6.1.83), encoded by ERR1022295.contigs.RAST.CDS.1659. MetaNetX MNXR33992.
- 2-Oxoglutarate + N-Succinyl-LL-2,6-diaminoheptanedioate ⇌ L-glutamate + N-Succinyl-2-L-amino-6-oxoheptanedioate in the cytosol. succinyldiaminopimelate transaminase (EC 2.6.1.17), encoded by ERR1022295.contigs.RAST.CDS.2670. MetaNetX MNXR32377.
- LL-2,6-Diaminoheptanedioate ⇌ meso-2,6-Diaminoheptanedioate in the cytosol. diaminopimelate epimerase (EC 5.1.1.7), encoded by ERR1022295.contigs.RAST.CDS.137 or ERR1022295.contigs.RAST.CDS.3124. MetaNetX MNXR1432.
- meso-2,6-Diaminoheptanedioate + H+ → CO2 + L-lysine in the cytosol. diaminopimelate decarboxylase (EC 4.1.1.20), encoded by ERR1022295.contigs.RAST.CDS.2209 or ERR1022295.contigs.RAST.CDS.2968. MetaNetX MNXR1430.
- H+ + L-lysine → 1,5-Diaminopentane + CO2 in the cytosol. lysine decarboxylase (EC 4.1.1.18), encoded by ERR1022295.contigs.RAST.CDS.421 or ERR1022295.contigs.RAST.CDS.852. MetaNetX MNXR3346.
- L-2-Amino-6-oxopimelate → H2O + H+ + 2,3,4,5-Tetrahydrodipicolinate in the cytosol. L-2-Amino-6-oxopimelate conversion to 2,3,4,5-Tetrahydrodipicolinate (spontaneous), no gene assigned. MetaNetX MNXR15641.